A KEGG organism pathway
Organism: Staphylococcus auricularis (Prokaryotes > Bacteria > Bacilli > Staphylococcus)
Projected from a reference pathway through KEGG orthologs, so not all of it need apply to this organism.

Reaction sequence 1:
Step 1: Acetyl-[acyl-carrier protein] + Malonyl-[acyl-carrier protein] => Acetoacetyl-[acp]. Acetyl-[acyl-carrier protein] + Malonyl-[acyl-carrier protein] <=> Acetoacetyl-[acp] + CO2 + Acyl-carrier protein (R04355, EC 2.3.1.179). Catalysed by 3-oxoacyl-[acyl-carrier-protein] synthase II: fabF (I6G39_08350).
Step 2: Acetoacetyl-[acp] => (3R)-3-Hydroxybutanoyl-[acyl-carrier protein]. (3R)-3-Hydroxybutanoyl-[acyl-carrier protein] + NADP+ <=> Acetoacetyl-[acp] + NADPH + H+ (R04533, EC 1.1.1.100). Catalysed by 3-oxoacyl-[acyl-carrier protein] reductase: I6G39_01075, I6G39_07005, fabG (I6G39_07260).
Step 3: (3R)-3-Hydroxybutanoyl-[acyl-carrier protein] => But-2-enoyl-[acyl-carrier protein]. (3R)-3-Hydroxybutanoyl-[acyl-carrier protein] <=> But-2-enoyl-[acyl-carrier protein] + H2O (R04428, EC 4.2.1.59). Catalysed by 3-hydroxyacyl-[acyl-carrier-protein] dehydratase: fabZ (I6G39_03505).
Step 4: But-2-enoyl-[acyl-carrier protein] => Butyryl-[acp]. Butyryl-[acp] + NAD+ <=> But-2-enoyl-[acyl-carrier protein] + NADH + H+ (R04429, EC 1.3.1.9). Catalysed by enoyl-[acyl-carrier protein] reductase I: fabI (I6G39_08225). Alternatively: Butyryl-[acp] + NADP+ <=> But-2-enoyl-[acyl-carrier protein] + NADPH + H+ (R04430, EC 1.3.1.10). Catalysed by enoyl-[acyl-carrier protein] reductase I: fabI.
Step 5: Butyryl-[acp] + Malonyl-[acyl-carrier protein] => 3-Oxohexanoyl-[acp]. Butyryl-[acp] + Malonyl-[acyl-carrier protein] <=> 3-Oxohexanoyl-[acp] + CO2 + Acyl-carrier protein (R04952, EC 2.3.1.179). Catalysed by 3-oxoacyl-[acyl-carrier-protein] synthase II: fabF.
Step 6: 3-Oxohexanoyl-[acp] => (3R)-3-Hydroxyhexanoyl-[acyl-carrier protein]. (3R)-3-Hydroxyhexanoyl-[acyl-carrier protein] + NADP+ <=> 3-Oxohexanoyl-[acp] + NADPH + H+ (R04953, EC 1.1.1.100). Catalysed by 3-oxoacyl-[acyl-carrier protein] reductase: I6G39_01075, I6G39_07005, fabG.
Step 7: (3R)-3-Hydroxyhexanoyl-[acyl-carrier protein] => trans-Hex-2-enoyl-[acp]. (3R)-3-Hydroxyhexanoyl-[acyl-carrier protein] <=> trans-Hex-2-enoyl-[acp] + H2O (R04954, EC 4.2.1.59). Catalysed by 3-hydroxyacyl-[acyl-carrier-protein] dehydratase: fabZ.
Step 8: trans-Hex-2-enoyl-[acp] => Hexanoyl-[acp]. Hexanoyl-[acp] + NAD+ <=> trans-Hex-2-enoyl-[acp] + NADH + H+ (R04955, EC 1.3.1.9). Catalysed by enoyl-[acyl-carrier protein] reductase I: fabI. Alternatively: Hexanoyl-[acp] + NADP+ <=> trans-Hex-2-enoyl-[acp] + NADPH + H+ (R04956, EC 1.3.1.10). Catalysed by enoyl-[acyl-carrier protein] reductase I: fabI.
Step 9: Hexanoyl-[acp] + Malonyl-[acyl-carrier protein] => 3-Oxooctanoyl-[acp]. Hexanoyl-[acp] + Malonyl-[acyl-carrier protein] <=> 3-Oxooctanoyl-[acp] + CO2 + Acyl-carrier protein (R04957, EC 2.3.1.179). Catalysed by 3-oxoacyl-[acyl-carrier-protein] synthase II: fabF.
Step 10: 3-Oxooctanoyl-[acp] => (3R)-3-Hydroxyoctanoyl-[acyl-carrier protein]. (3R)-3-Hydroxyoctanoyl-[acyl-carrier protein] + NADP+ <=> 3-Oxooctanoyl-[acp] + NADPH + H+ (R04536, EC 1.1.1.100). Catalysed by 3-oxoacyl-[acyl-carrier protein] reductase: I6G39_01075, I6G39_07005, fabG.
Step 11: (3R)-3-Hydroxyoctanoyl-[acyl-carrier protein] => trans-Oct-2-enoyl-[acp]. (3R)-3-Hydroxyoctanoyl-[acyl-carrier protein] <=> trans-Oct-2-enoyl-[acp] + H2O (R04537, EC 4.2.1.59). Catalysed by 3-hydroxyacyl-[acyl-carrier-protein] dehydratase: fabZ.
Step 12: trans-Oct-2-enoyl-[acp] => Octanoyl-[acp]. Octanoyl-[acp] + NAD+ <=> trans-Oct-2-enoyl-[acp] + NADH + H+ (R04958, EC 1.3.1.9). Catalysed by enoyl-[acyl-carrier protein] reductase I: fabI. Alternatively: Octanoyl-[acp] + NADP+ <=> trans-Oct-2-enoyl-[acp] + NADPH + H+ (R04959, EC 1.3.1.10). Catalysed by enoyl-[acyl-carrier protein] reductase I: fabI.
Step 13: Octanoyl-[acp] + Malonyl-[acyl-carrier protein] => 3-Oxodecanoyl-[acp]. Octanoyl-[acp] + Malonyl-[acyl-carrier protein] <=> 3-Oxodecanoyl-[acp] + CO2 + Acyl-carrier protein (R04960, EC 2.3.1.179). Catalysed by 3-oxoacyl-[acyl-carrier-protein] synthase II: fabF.
Step 14: 3-Oxodecanoyl-[acp] => (3R)-3-Hydroxydecanoyl-[acyl-carrier protein]. (3R)-3-Hydroxydecanoyl-[acyl-carrier protein] + NADP+ <=> 3-Oxodecanoyl-[acp] + NADPH (R04534, EC 1.1.1.100). Catalysed by 3-oxoacyl-[acyl-carrier protein] reductase: I6G39_01075, I6G39_07005, fabG.
Step 15: (3R)-3-Hydroxydecanoyl-[acyl-carrier protein] => trans-Dec-2-enoyl-[acp]. (3R)-3-Hydroxydecanoyl-[acyl-carrier protein] <=> trans-Dec-2-enoyl-[acp] + H2O (R04535, EC 4.2.1.59). Catalysed by 3-hydroxyacyl-[acyl-carrier-protein] dehydratase: fabZ.
Step 16: trans-Dec-2-enoyl-[acp] => Decanoyl-[acp]. Decanoyl-[acp] + NAD+ <=> trans-Dec-2-enoyl-[acp] + NADH + H+ (R04961, EC 1.3.1.9). Catalysed by enoyl-[acyl-carrier protein] reductase I: fabI. Alternatively: Decanoyl-[acp] + NADP+ <=> trans-Dec-2-enoyl-[acp] + NADPH + H+ (R04962, EC 1.3.1.10). Catalysed by enoyl-[acyl-carrier protein] reductase I: fabI.
Step 17: Decanoyl-[acp] + Malonyl-[acyl-carrier protein] => 3-Oxododecanoyl-[acp]. Decanoyl-[acp] + Malonyl-[acyl-carrier protein] <=> 3-Oxododecanoyl-[acp] + CO2 + Acyl-carrier protein (R04963, EC 2.3.1.179). Catalysed by 3-oxoacyl-[acyl-carrier-protein] synthase II: fabF.
Step 18: 3-Oxododecanoyl-[acp] => (3R)-3-Hydroxydodecanoyl-[acyl-carrier protein]. (3R)-3-Hydroxydodecanoyl-[acyl-carrier protein] + NADP+ <=> 3-Oxododecanoyl-[acp] + NADPH + H+ (R04964, EC 1.1.1.100). Catalysed by 3-oxoacyl-[acyl-carrier protein] reductase: I6G39_01075, I6G39_07005, fabG.
Step 19: (3R)-3-Hydroxydodecanoyl-[acyl-carrier protein] => trans-Dodec-2-enoyl-[acp]. (3R)-3-Hydroxydodecanoyl-[acyl-carrier protein] <=> trans-Dodec-2-enoyl-[acp] + H2O (R04965, EC 4.2.1.59). Catalysed by 3-hydroxyacyl-[acyl-carrier-protein] dehydratase: fabZ.
Step 20: trans-Dodec-2-enoyl-[acp] => Dodecanoyl-[acyl-carrier protein]. Dodecanoyl-[acyl-carrier protein] + NAD+ <=> trans-Dodec-2-enoyl-[acp] + NADH + H+ (R04724, EC 1.3.1.9). Catalysed by enoyl-[acyl-carrier protein] reductase I: fabI. Alternatively: Dodecanoyl-[acyl-carrier protein] + NADP+ <=> trans-Dodec-2-enoyl-[acp] + NADPH + H+ (R04725, EC 1.3.1.10). Catalysed by enoyl-[acyl-carrier protein] reductase I: fabI.
Step 21: Dodecanoyl-[acyl-carrier protein] + Malonyl-[acyl-carrier protein] => 3-Oxotetradecanoyl-[acp]. Dodecanoyl-[acyl-carrier protein] + Malonyl-[acyl-carrier protein] <=> 3-Oxotetradecanoyl-[acp] + CO2 + Acyl-carrier protein (R04726, EC 2.3.1.179). Catalysed by 3-oxoacyl-[acyl-carrier-protein] synthase II: fabF.
Step 22: 3-Oxotetradecanoyl-[acp] => (3R)-3-Hydroxytetradecanoyl-[acyl-carrier protein]. (3R)-3-Hydroxytetradecanoyl-[acyl-carrier protein] + NADP+ <=> 3-Oxotetradecanoyl-[acp] + NADPH + H+ (R04566, EC 1.1.1.100). Catalysed by 3-oxoacyl-[acyl-carrier protein] reductase: I6G39_01075, I6G39_07005, fabG.
Step 23: (3R)-3-Hydroxytetradecanoyl-[acyl-carrier protein] => trans-Tetradec-2-enoyl-[acp]. (3R)-3-Hydroxytetradecanoyl-[acyl-carrier protein] <=> trans-Tetradec-2-enoyl-[acp] + H2O (R04568, EC 4.2.1.59). Catalysed by 3-hydroxyacyl-[acyl-carrier-protein] dehydratase: fabZ.
Step 24: trans-Tetradec-2-enoyl-[acp] => Tetradecanoyl-[acp]. Tetradecanoyl-[acp] + NAD+ <=> trans-Tetradec-2-enoyl-[acp] + NADH + H+ (R04966, EC 1.3.1.9). Catalysed by enoyl-[acyl-carrier protein] reductase I: fabI. Alternatively: Tetradecanoyl-[acp] + NADP+ <=> trans-Tetradec-2-enoyl-[acp] + NADPH + H+ (R04967, EC 1.3.1.10). Catalysed by enoyl-[acyl-carrier protein] reductase I: fabI.
Step 25: Tetradecanoyl-[acp] + Malonyl-[acyl-carrier protein] => 3-Oxohexadecanoyl-[acp]. Tetradecanoyl-[acp] + Malonyl-[acyl-carrier protein] <=> 3-Oxohexadecanoyl-[acp] + CO2 + Acyl-carrier protein (R04968, EC 2.3.1.179). Catalysed by 3-oxoacyl-[acyl-carrier-protein] synthase II: fabF.
Step 26: 3-Oxohexadecanoyl-[acp] => (3R)-3-Hydroxypalmitoyl-[acyl-carrier protein]. (3R)-3-Hydroxypalmitoyl-[acyl-carrier protein] + NADP+ <=> 3-Oxohexadecanoyl-[acp] + NADPH + H+ (R04543, EC 1.1.1.100). Catalysed by 3-oxoacyl-[acyl-carrier protein] reductase: I6G39_01075, I6G39_07005, fabG.
Step 27: (3R)-3-Hydroxypalmitoyl-[acyl-carrier protein] => trans-Hexadec-2-enoyl-[acp]. (3R)-3-Hydroxypalmitoyl-[acyl-carrier protein] <=> trans-Hexadec-2-enoyl-[acp] + H2O (R04544, EC 4.2.1.59). Catalysed by 3-hydroxyacyl-[acyl-carrier-protein] dehydratase: fabZ.
Step 28: trans-Hexadec-2-enoyl-[acp] => Hexadecanoyl-[acp]. Hexadecanoyl-[acp] + NAD+ <=> trans-Hexadec-2-enoyl-[acp] + NADH + H+ (R04969, EC 1.3.1.9). Catalysed by enoyl-[acyl-carrier protein] reductase I: fabI. Alternatively: Hexadecanoyl-[acp] + NADP+ <=> trans-Hexadec-2-enoyl-[acp] + NADPH + H+ (R04970, EC 1.3.1.10). Catalysed by enoyl-[acyl-carrier protein] reductase I: fabI.

Reaction sequence 2 (genes listed for only part of it):
Step 1: Acetyl-CoA => Malonyl-CoA. ATP + Acetyl-CoA + HCO3- <=> ADP + Orthophosphate + Malonyl-CoA (R00742, EC 6.4.1.2). Catalysed by acetyl-CoA carboxylase, biotin carboxylase subunit: I6G39_05555, accC (I6G39_05920); acetyl-CoA carboxylase carboxyl transferase subunit alpha: I6G39_05145; acetyl-CoA carboxylase carboxyl transferase subunit beta: I6G39_05140; acetyl-CoA carboxylase biotin carboxyl carrier protein: I6G39_05550, accB (I6G39_05915).
Step 2: Malonyl-CoA => Malonyl-[acyl-carrier protein]. Malonyl-CoA + Acyl-carrier protein <=> CoA + Malonyl-[acyl-carrier protein] (R01626, EC 2.3.1.39). Catalysed by [acyl-carrier-protein] S-malonyltransferase: fabD (I6G39_07265).
Step 3: From the substrate of step 1: Acetyl-CoA => Acetyl-[acyl-carrier protein]. Reaction R01624. No gene is listed for this step.
Step 4: Acetyl-[acyl-carrier protein] + Malonyl-[acyl-carrier protein] => Acetoacetyl-[acp]. Reaction R04355 (fabF), as in step 1 of reaction sequence 1.
* Alternative to steps 3-4: Acetyl-CoA + Malonyl-[acyl-carrier protein] => Acetoacetyl-[acp]. Acetyl-CoA + Malonyl-[acyl-carrier protein] <=> Acetoacetyl-[acp] + CoA + CO2 (R10707, EC 2.3.1.180). Catalysed by 3-oxoacyl-[acyl-carrier-protein] synthase III: I6G39_08355.

Further reactions:
* 3-Oxohexanoyl-CoA <=> Butanoyl-CoA + Acetyl-CoA. Acetyl-CoA + Butanoyl-CoA <=> CoA + 3-Oxohexanoyl-CoA (R01177, EC 2.3.1.9). Catalysed by acetyl-CoA C-acetyltransferase: I6G39_01940, I6G39_09940.
* Acetoacetyl-CoA <=> Acetyl-CoA. 2 Acetyl-CoA <=> CoA + Acetoacetyl-CoA (R00238, EC 2.3.1.9). Catalysed by acetyl-CoA C-acetyltransferase: I6G39_01940, I6G39_09940.
* Hexadecanoyl-[acp] => 3-Oxostearoyl-[acp]. Hexadecanoyl-[acp] + Malonyl-[acyl-carrier protein] <=> 3-Oxostearoyl-[acp] + Acyl-carrier protein + CO2 (R07762, EC 2.3.1.179). Catalysed by 3-oxoacyl-[acyl-carrier-protein] synthase II: fabF.
* 3-Oxostearoyl-[acp] => (3R)-3-Hydroxyoctadecanoyl-[acyl-carrier protein]. 3-Oxostearoyl-[acp] + NADPH + H+ <=> (3R)-3-Hydroxyoctadecanoyl-[acyl-carrier protein] + NADP+ (R07763, EC 1.1.1.100). Catalysed by 3-oxoacyl-[acyl-carrier protein] reductase: I6G39_01075, I6G39_07005, fabG.
* (3R)-3-Hydroxyoctadecanoyl-[acyl-carrier protein] => (2E)-Octadecenoyl-[acp]. (3R)-3-Hydroxyoctadecanoyl-[acyl-carrier protein] <=> (2E)-Octadecenoyl-[acp] + H2O (R07764, EC 2.3.1.-, 4.2.1.-). Catalysed by 3-hydroxyacyl-[acyl-carrier-protein] dehydratase: fabZ.
* (2E)-Octadecenoyl-[acp] => Octadecanoyl-[acyl-carrier protein]. (2E)-Octadecenoyl-[acp] + NADH + H+ <=> Octadecanoyl-[acyl-carrier protein] + NAD+ (R07765, EC 1.3.1.9). Catalysed by enoyl-[acyl-carrier protein] reductase I: fabI.

This pathway is Fatty acid metabolism - Staphylococcus auricularis.
KEGG pathway saul01212
Class: Pathway map

Modules complete in this genome:
* Fatty acid biosynthesis, initiation (M00082)
* Fatty acid biosynthesis, elongation (M00083)
